One subsystem of 2676754.3 (emmamglass/Gardnerella_Pangenome), a genome-scale metabolic model of Bifidobacteriaceae bacterium NR002: 7 reactions and 6 genes.
The model file names no subsystems; reactions are grouped by the subsystem or pathway that their identifiers have in BiGG, VMH, KEGG or MetaCyc, so a group may be only a fragment of its pathway.
Gene identifiers with a prefix, such as gva:HMPREF0424_1234, appear to be sequence matches in KEGG and can belong to other species.

reaction | equation | compartment | EC | gene rule | PMID
1.1.1.8-RXN | NAD + Glycerol-3-phosphate ⇌ Glycerone-phosphate + NADH + H+ | cytosol | 1.1.1.8, 1.1.1.94 | gva:HMPREF0424_1234 | -
Glycerol-3-Phosphate Dehydrogenase (Nad(P)+)-(Nadp) | NADP + Glycerol-3-phosphate ⇌ NADPH + H+ + Glycerone-phosphate | cytosol | 1.1.1.94 | gva:HMPREF0424_1234 | -
CTP:phosphatidate cytidyltransferase | CTP + 1,2-diacyl-sn-glycerol 3-phosphate ⇌ PPi + CDP-diacylglycerol | cytosol | 2.7.7.41 | gva:HMPREF0424_0805 | -
CDPdiacylglycerol:sn-glycerol-3-phosphate 3-phosphatidyltransferase | Glycerol-3-phosphate + CDP-diacylglycerol ⇌ CMP + Phosphatidylglycerophosphate + H+ | cytosol | 2.7.8.5 | gva:HMPREF0424_0840 or gva:HMPREF0424_1023 | -
Cdp-Diacylglycerol:Phosphatidylglycerol 3-Phosphatidyltransferase | Phosphatidylglycerol + CDP-diacylglycerol ⇌ Cardiolipin + CMP + H+ | cytosol | 2.7.8.- | gva:HMPREF0424_0802 | -
Phsophatidyl-L-serine carboxy-lyase | ps_BS + H+ ⇌ Phosphatidylethanolamine + CO2 | cytosol | 4.1.1.65 | tts:Ththe16_1193 | -
2,3-bis-(O-phytanyl)-sn-glycerol 1-phosphate:acceptor oxidoreductase | (2S)-2,3-bis{[(3R,7R,11R)-3,7,11,15-tetramethylhexadecyl]oxy}propyl phosphate + A ⇌ 2,3-Bis-O-(geranylgeranyl)glycerol 1-phosphate + AH2 | cytosol | 1.3.99.34 | - | -

Genes: gva:HMPREF0424_0840, gva:HMPREF0424_1023, gva:HMPREF0424_0802, gva:HMPREF0424_1234, gva:HMPREF0424_0805, tts:Ththe16_1193

Subsystem: Glycerophospholipid metabolism